Biosynthesis of amino acids - Sporosarcina sp. Te-1
KEGG pathway spoo01230
Organism: Sporosarcina sp. Te-1 (Prokaryotes > Bacteria > Bacilli > Sporosarcina)
Genes are placed on KEGG's reference pathway by orthology. The organism may not use every step.
Class: Pathway map

This map presents a modular architecture of the biosynthesis pathways of twenty amino acids, which may be viewed as consisting of the core part and its extensions. The core part is the KEGG module for conversion of three-carbon compounds from glyceraldehyde-3P to pyruvate, together with the pathways around serine and glycine. This KEGG module is the most conserved one in the KEGG MODULE database and is found in almost all the completely sequenced genomes. The extensions are the pathways containing the reaction modules RM001, RM033, RM032, and RM002 for biosynthesis of branched-chain amino acids (left) and basic amino acids (bottom), and the pathways for biosynthesis of histidine and aromatic amino acids (top right). It is interesting to note that the so-called essential amino acids that cannot be synthesized in human and other organisms generally appear in these extensions. Furthermore, the bottom extension of basic amino acids appears to be most divergent containing multiple pathways for lysine biosynthesis and multiple gene sets for arginine biosynthesis.

[Valine/isoleucine biosynthesis, pyruvate => valine / 2-oxobutanoate => isoleucine (module M00019, complete in this genome)]
(1) Pyruvate => (S)-2-Acetolactate. (S)-2-Acetolactate + CO2 <=> 2 Pyruvate (R00226, EC 2.2.1.6). Catalysed by acetolactate synthase I/II/III large subunit: J3U78_19570, ilvB (J3U78_20560); acetolactate synthase I/III small subunit: ilvN (J3U78_20565).
(2) (S)-2-Acetolactate <=> 3-Hydroxy-3-methyl-2-oxobutanoic acid (R05071, EC 1.1.1.86). Catalysed by ketol-acid reductoisomerase: ilvC (J3U78_20570).
(3) 3-Hydroxy-3-methyl-2-oxobutanoic acid => (R)-2,3-Dihydroxy-3-methylbutanoate. (R)-2,3-Dihydroxy-3-methylbutanoate + NADP+ <=> 3-Hydroxy-3-methyl-2-oxobutanoic acid + NADPH + H+ (R04440, EC 1.1.1.86). Catalysed by ketol-acid reductoisomerase: ilvC.
* Alternative to steps 2-3: (S)-2-Acetolactate => (R)-2,3-Dihydroxy-3-methylbutanoate. (R)-2,3-Dihydroxy-3-methylbutanoate + NADP+ <=> (S)-2-Acetolactate + NADPH + H+ (R04439, EC 1.1.1.86). Catalysed by ketol-acid reductoisomerase: ilvC.
(4) (R)-2,3-Dihydroxy-3-methylbutanoate => 3-Methyl-2-oxobutanoic acid. (R)-2,3-Dihydroxy-3-methylbutanoate <=> 3-Methyl-2-oxobutanoic acid + H2O (R04441, EC 4.2.1.9). Catalysed by dihydroxy-acid dehydratase: ilvD (J3U78_20555).
(5) 3-Methyl-2-oxobutanoic acid <=> L-Valine. L-Valine + 2-Oxoglutarate <=> 3-Methyl-2-oxobutanoic acid + L-Glutamate (R01214, EC 2.6.1.42). Catalysed by branched-chain amino acid aminotransferase: J3U78_04555, J3U78_05275.
(6) New starting compound: 2-Oxobutanoate => (S)-2-Aceto-2-hydroxybutanoate. Pyruvate + 2-Oxobutanoate <=> (S)-2-Aceto-2-hydroxybutanoate + CO2 (R08648, EC 2.2.1.6). Catalysed by acetolactate synthase I/II/III large subunit: J3U78_19570, ilvB; acetolactate synthase I/III small subunit: ilvN.
(7) (S)-2-Aceto-2-hydroxybutanoate <=> (R)-3-Hydroxy-3-methyl-2-oxopentanoate (R05069, EC 1.1.1.86). Catalysed by ketol-acid reductoisomerase: ilvC.
(8) (R)-3-Hydroxy-3-methyl-2-oxopentanoate => (R)-2,3-Dihydroxy-3-methylpentanoate. (R)-2,3-Dihydroxy-3-methylpentanoate + NADP+ <=> (R)-3-Hydroxy-3-methyl-2-oxopentanoate + NADPH + H+ (R05068, EC 1.1.1.86). Catalysed by ketol-acid reductoisomerase: ilvC.
(9) (R)-2,3-Dihydroxy-3-methylpentanoate => (S)-3-Methyl-2-oxopentanoic acid. (R)-2,3-Dihydroxy-3-methylpentanoate <=> (S)-3-Methyl-2-oxopentanoic acid + H2O (R05070, EC 4.2.1.9). Catalysed by dihydroxy-acid dehydratase: ilvD.
(10) (S)-3-Methyl-2-oxopentanoic acid <=> L-Isoleucine. L-Isoleucine + 2-Oxoglutarate <=> (S)-3-Methyl-2-oxopentanoic acid + L-Glutamate (R02199, EC 2.6.1.42). Catalysed by branched-chain amino acid aminotransferase: J3U78_04555, J3U78_05275.

[Methionine biosynthesis, aspartate => homoserine => methionine (module M00017, complete in this genome)]
(1) L-Aspartate => 4-Phospho-L-aspartate. ATP + L-Aspartate <=> ADP + 4-Phospho-L-aspartate (R00480, EC 2.7.2.4). Catalysed by aspartate kinase: J3U78_06345, J3U78_15445.
(2) 4-Phospho-L-aspartate => L-Aspartate 4-semialdehyde. L-Aspartate 4-semialdehyde + Orthophosphate + NADP+ <=> 4-Phospho-L-aspartate + NADPH + H+ (R02291, EC 1.2.1.11). Catalysed by aspartate-semialdehyde dehydrogenase: J3U78_05510.
(3) L-Aspartate 4-semialdehyde => L-Homoserine. L-Homoserine + NAD+ <=> L-Aspartate 4-semialdehyde + NADH + H+ (R01773, EC 1.1.1.3). Catalysed by homoserine dehydrogenase: J3U78_15450, J3U78_16785. Alternatively: L-Homoserine + NADP+ <=> L-Aspartate 4-semialdehyde + NADPH + H+ (R01775, EC 1.1.1.3). Catalysed by homoserine dehydrogenase: J3U78_15450, J3U78_16785.
(4) L-Homoserine => O-Succinyl-L-homoserine. Succinyl-CoA + L-Homoserine <=> CoA + O-Succinyl-L-homoserine (R01777, EC 2.3.1.46). Catalysed by homoserine O-succinyltransferase/O-acetyltransferase: metA (J3U78_21665).
(5) O-Succinyl-L-homoserine => L-Cystathionine. O-Succinyl-L-homoserine + L-Cysteine <=> L-Cystathionine + Succinate (R03260, EC 2.5.1.48). Catalysed by cystathionine gamma-synthase: J3U78_10155.
(6) From the product of step 3: L-Homoserine => O-Phospho-L-homoserine. ATP + L-Homoserine <=> ADP + O-Phospho-L-homoserine (R01771, EC 2.7.1.39). Catalysed by homoserine kinase: J3U78_15460.
(7) O-Phospho-L-homoserine => L-Cystathionine. Reaction R13363. No gene is listed for this step.
(8) L-Cystathionine => L-Homocysteine. L-Cystathionine + H2O <=> L-Homocysteine + Ammonia + Pyruvate (R01286, EC 4.4.1.13). Catalysed by cysteine-S-conjugate beta-lyase: J3U78_07880.
(9) L-Homocysteine => L-Methionine. 5-Methyltetrahydrofolate + L-Homocysteine <=> Tetrahydrofolate + L-Methionine (R00946, EC 2.1.1.13). Catalysed by 5-methyltetrahydrofolate--homocysteine methyltransferase: metH (J3U78_13695); methionine synthase / methylenetetrahydrofolate reductase (NADH): J3U78_13690. Alternatively: 5-Methyltetrahydropteroyltri-L-glutamate + L-Homocysteine <=> Tetrahydropteroyltri-L-glutamate + L-Methionine (R04405, EC 2.1.1.14). Catalysed by 5-methyltetrahydropteroyltriglutamate--homocysteine methyltransferase: metE (J3U78_17110).

[Lysine biosynthesis, DAP dehydrogenase pathway, aspartate => lysine (module M00526, complete in this genome)]
(1) L-Aspartate => 4-Phospho-L-aspartate. Reaction R00480 (J3U78_06345, J3U78_15445), as in step 1 of module M00017.
(2) 4-Phospho-L-aspartate => L-Aspartate 4-semialdehyde. Reaction R02291 (J3U78_05510), as in step 2 of module M00017.
(3) L-Aspartate 4-semialdehyde => (2S,4S)-4-Hydroxy-2,3,4,5-tetrahydrodipicolinate. L-Aspartate 4-semialdehyde + Pyruvate <=> (2S,4S)-4-Hydroxy-2,3,4,5-tetrahydrodipicolinate + H2O (R10147, EC 4.3.3.7). Catalysed by 4-hydroxy-tetrahydrodipicolinate synthase: dapA (J3U78_05505), dapA (J3U78_10650).
(4) (2S,4S)-4-Hydroxy-2,3,4,5-tetrahydrodipicolinate => 2,3,4,5-Tetrahydrodipicolinate. 2,3,4,5-Tetrahydrodipicolinate + NAD+ + H2O <=> (2S,4S)-4-Hydroxy-2,3,4,5-tetrahydrodipicolinate + NADH + H+ (R04198, EC 1.17.1.8). Catalysed by 4-hydroxy-tetrahydrodipicolinate reductase: J3U78_04890. Alternatively: 2,3,4,5-Tetrahydrodipicolinate + NADP+ + H2O <=> (2S,4S)-4-Hydroxy-2,3,4,5-tetrahydrodipicolinate + NADPH + H+ (R04199, EC 1.17.1.8). Catalysed by 4-hydroxy-tetrahydrodipicolinate reductase: J3U78_04890.
(5) 2,3,4,5-Tetrahydrodipicolinate => L-2-Amino-6-oxoheptanedioate. L-2-Amino-6-oxoheptanedioate <=> 2,3,4,5-Tetrahydrodipicolinate + H2O (R04336). Non-enzymatic.
(6) L-2-Amino-6-oxoheptanedioate => meso-2,6-Diaminoheptanedioate. meso-2,6-Diaminoheptanedioate + NADP+ + H2O <=> L-2-Amino-6-oxoheptanedioate + Ammonia + NADPH + H+ (R02755, EC 1.4.1.16). Catalysed by diaminopimelate dehydrogenase: J3U78_01050.
(7) meso-2,6-Diaminoheptanedioate => L-Lysine. meso-2,6-Diaminoheptanedioate <=> L-Lysine + CO2 (R00451, EC 4.1.1.20). Catalysed by diaminopimelate decarboxylase: lysA (J3U78_05185).

[Shikimate pathway, phosphoenolpyruvate + erythrose-4P => chorismate (module M00022, complete in this genome)]
(1) Phosphoenolpyruvate + D-Erythrose 4-phosphate => 2-Dehydro-3-deoxy-D-arabino-heptonate 7-phosphate. Phosphoenolpyruvate + D-Erythrose 4-phosphate + H2O <=> 2-Dehydro-3-deoxy-D-arabino-heptonate 7-phosphate + Orthophosphate (R01826, EC 2.5.1.54). Catalysed by 3-deoxy-7-phosphoheptulonate synthase / chorismate mutase: J3U78_00515.
(2) 2-Dehydro-3-deoxy-D-arabino-heptonate 7-phosphate => 3-Dehydroquinate. 2-Dehydro-3-deoxy-D-arabino-heptonate 7-phosphate <=> 3-Dehydroquinate + Orthophosphate (R03083, EC 4.2.3.4). Catalysed by 3-dehydroquinate synthase: J3U78_04965.
(3) 3-Dehydroquinate => 3-Dehydroshikimate. 3-Dehydroquinate <=> 3-Dehydroshikimate + H2O (R03084, EC 4.2.1.10). Catalysed by 3-dehydroquinate dehydratase II: aroQ (J3U78_02340).
(4) 3-Dehydroshikimate => Shikimate. Shikimate + NADP+ <=> 3-Dehydroshikimate + NADPH + H+ (R02413, EC 1.1.1.25). Catalysed by shikimate dehydrogenase: aroE (J3U78_01880).
(5) Shikimate => Shikimate 3-phosphate. ATP + Shikimate <=> ADP + Shikimate 3-phosphate (R02412, EC 2.7.1.71). Catalysed by shikimate kinase: J3U78_02285.
(6) Shikimate 3-phosphate => 5-O-(1-Carboxyvinyl)-3-phosphoshikimate. Phosphoenolpyruvate + Shikimate 3-phosphate <=> Orthophosphate + 5-O-(1-Carboxyvinyl)-3-phosphoshikimate (R03460, EC 2.5.1.19). Catalysed by 3-phosphoshikimate 1-carboxyvinyltransferase: aroA (J3U78_04945).
(7) 5-O-(1-Carboxyvinyl)-3-phosphoshikimate => Chorismate. 5-O-(1-Carboxyvinyl)-3-phosphoshikimate <=> Chorismate + Orthophosphate (R01714, EC 4.2.3.5). Catalysed by chorismate synthase: aroC (J3U78_04970).

[Glycolysis, core module involving three-carbon compounds (module M00002, complete in this genome)]
(1) Glycerone phosphate <=> D-Glyceraldehyde 3-phosphate. D-Glyceraldehyde 3-phosphate <=> Glycerone phosphate (R01015, EC 5.3.1.1). Catalysed by triosephosphate isomerase (TIM): J3U78_08600.
(2) D-Glyceraldehyde 3-phosphate <=> 3-Phospho-D-glyceroyl phosphate. D-Glyceraldehyde 3-phosphate + Orthophosphate + NAD+ <=> 3-Phospho-D-glyceroyl phosphate + NADH + H+ (R01061, EC 1.2.1.12, 1.2.1.59). Catalysed by glyceraldehyde 3-phosphate dehydrogenase (phosphorylating): gap (J3U78_08610); glyceraldehyde-3-phosphate dehydrogenase (NAD(P)+) (phosphorylating): J3U78_00855. Alternatively: D-Glyceraldehyde 3-phosphate + Orthophosphate + NADP+ <=> 3-Phospho-D-glyceroyl phosphate + NADPH + H+ (R01063, EC 1.2.1.59). Catalysed by glyceraldehyde-3-phosphate dehydrogenase (NAD(P)+) (phosphorylating): J3U78_00855.
(3) 3-Phospho-D-glyceroyl phosphate <=> 3-Phospho-D-glycerate. ATP + 3-Phospho-D-glycerate <=> ADP + 3-Phospho-D-glyceroyl phosphate (R01512, EC 2.7.2.3). Catalysed by phosphoglycerate kinase: J3U78_08605.
(4) 3-Phospho-D-glycerate <=> 2-Phospho-D-glycerate. 2-Phospho-D-glycerate <=> 3-Phospho-D-glycerate (R01518, EC 5.4.2.11, 5.4.2.12). Catalysed by 2,3-bisphosphoglycerate-dependent phosphoglycerate mutase: J3U78_10985, J3U78_12920, J3U78_13840; 2,3-bisphosphoglycerate-independent phosphoglycerate mutase: J3U78_08595.
(5) 2-Phospho-D-glycerate <=> Phosphoenolpyruvate. 2-Phospho-D-glycerate <=> Phosphoenolpyruvate + H2O (R00658, EC 4.2.1.11). Catalysed by enolase 1/2/3: eno (J3U78_08590).
(6) Phosphoenolpyruvate => Pyruvate. ATP + Pyruvate <=> ADP + Phosphoenolpyruvate (R00200, EC 2.7.1.40). Catalysed by pyruvate kinase: pyk (J3U78_00785).

[Cysteine biosynthesis, methionine => cysteine (module M00609, complete in this genome)]
(1) L-Methionine => S-Adenosyl-L-methionine. Orthophosphate + Diphosphate + S-Adenosyl-L-methionine <=> ATP + L-Methionine + H2O (R00177, EC 2.5.1.6). Catalysed by S-adenosylmethionine synthetase: J3U78_07615.
(2) S-Adenosyl-L-methionine <=> S-Adenosyl-L-homocysteine (R10404, EC 2.1.1.-). Catalysed by putative AdoMet-dependent methyltransferase: J3U78_04645, J3U78_10530.
(3) S-Adenosyl-L-homocysteine => S-Ribosyl-L-homocysteine. S-Adenosyl-L-homocysteine + H2O <=> S-Ribosyl-L-homocysteine + Adenine (R00194, EC 3.2.2.9). Catalysed by adenosylhomocysteine nucleosidase: mtnN (J3U78_01860), J3U78_10790.
(4) S-Ribosyl-L-homocysteine => L-Homocysteine. S-Ribosyl-L-homocysteine <=> (S)-4,5-Dihydroxypentane-2,3-dione + L-Homocysteine (R01291, EC 4.4.1.21). Catalysed by S-ribosylhomocysteine lyase: J3U78_10525, J3U78_15475.
(5) L-Homocysteine => L-Cystathionine. O-Acetyl-L-serine + L-Homocysteine <=> L-Cystathionine + Acetate (R10305, EC 2.5.1.134). Catalysed by cystathionine beta-synthase (O-acetyl-L-serine): J3U78_10520.
(6) L-Cystathionine => L-Cysteine. L-Cystathionine + H2O <=> L-Cysteine + Ammonia + 2-Oxobutanoate (R01001, EC 4.4.1.1). Catalysed by cystathionine gamma-lyase / homocysteine desulfhydrase: J3U78_10515.

[Ornithine biosynthesis, glutamate => ornithine (module M00028, complete in this genome)]
(1) L-Glutamate => N-Acetyl-L-glutamate. Acetyl-CoA + L-Glutamate <=> CoA + N-Acetyl-L-glutamate (R00259, EC 2.3.1.1). Catalysed by glutamate N-acetyltransferase / amino-acid N-acetyltransferase: argJ (J3U78_07305).
(2) N-Acetyl-L-glutamate => N-Acetyl-L-glutamate 5-phosphate. ATP + N-Acetyl-L-glutamate <=> ADP + N-Acetyl-L-glutamate 5-phosphate (R02649, EC 2.7.2.8). Catalysed by acetylglutamate kinase: argB (J3U78_07300).
(3) N-Acetyl-L-glutamate 5-phosphate => N-Acetyl-L-glutamate 5-semialdehyde. N-Acetyl-L-glutamate 5-semialdehyde + Orthophosphate + NADP+ <=> N-Acetyl-L-glutamate 5-phosphate + NADPH + H+ (R03443, EC 1.2.1.38). Catalysed by N-acetyl-gamma-glutamyl-phosphate reductase: J3U78_07310.
(4) N-Acetyl-L-glutamate 5-semialdehyde => N-Acetylornithine. N-Acetylornithine + 2-Oxoglutarate <=> N-Acetyl-L-glutamate 5-semialdehyde + L-Glutamate (R02283, EC 2.6.1.11). Catalysed by acetylornithine/N-succinyldiaminopimelate aminotransferase: J3U78_07295.
(5) N-Acetylornithine => L-Ornithine. N-Acetylornithine + L-Glutamate <=> L-Ornithine + N-Acetyl-L-glutamate (R02282, EC 2.3.1.35). Catalysed by glutamate N-acetyltransferase / amino-acid N-acetyltransferase: argJ.

[Pentose phosphate pathway, non-oxidative phase, fructose-6P => ribose-5P (module M00007, complete in this genome)]
(1) D-Fructose 6-phosphate + D-Glyceraldehyde 3-phosphate <=> D-Erythrose 4-phosphate + D-Xylulose 5-phosphate (R01067, EC 2.2.1.1). Catalysed by transketolase: tkt (J3U78_05330).
(2) D-Erythrose 4-phosphate + D-Fructose 6-phosphate <=> Sedoheptulose 7-phosphate + D-Glyceraldehyde 3-phosphate. Sedoheptulose 7-phosphate + D-Glyceraldehyde 3-phosphate <=> D-Erythrose 4-phosphate + D-Fructose 6-phosphate (R08575, EC 2.2.1.2). Catalysed by transaldolase: fsa (J3U78_18610).
(3) Sedoheptulose 7-phosphate + D-Glyceraldehyde 3-phosphate <=> D-Ribose 5-phosphate + D-Xylulose 5-phosphate (R01641, EC 2.2.1.1). Catalysed by transketolase: tkt.
(4) D-Xylulose 5-phosphate <=> D-Ribulose 5-phosphate. D-Ribulose 5-phosphate <=> D-Xylulose 5-phosphate (R01529, EC 5.1.3.1). Catalysed by ribulose-phosphate 3-epimerase: J3U78_06000.
(5) D-Ribulose 5-phosphate <=> D-Ribose 5-phosphate. D-Ribose 5-phosphate <=> D-Ribulose 5-phosphate (R01056, EC 5.3.1.6). Catalysed by ribose 5-phosphate isomerase B: rpiB (J3U78_18690).

[Citrate cycle, first carbon oxidation, oxaloacetate => 2-oxoglutarate (module M00010, complete in this genome)]
(1) Oxaloacetate + Acetyl-CoA => Citrate. Citrate + CoA <=> Acetyl-CoA + H2O + Oxaloacetate (R00351, EC 2.3.3.1, 2.3.3.5). Catalysed by citrate synthase: citZ (J3U78_00800), J3U78_20945.
(2) Citrate => Isocitrate. Citrate <=> cis-Aconitate + H2O (R01325, EC 4.2.1.3). Catalysed by aconitate hydratase: acnA (J3U78_04445), J3U78_16805. Then: Isocitrate <=> cis-Aconitate + H2O (R01900, EC 4.2.1.3). Catalysed by aconitate hydratase: acnA, J3U78_16805. Alternatively: Citrate <=> Isocitrate (R01324, EC 4.2.1.3). Catalysed by aconitate hydratase: acnA, J3U78_16805.
(3) Isocitrate => 2-Oxoglutarate. Isocitrate + NADP+ <=> Oxalosuccinate + NADPH + H+ (R01899, EC 1.1.1.42). Catalysed by isocitrate dehydrogenase: icd (J3U78_00805). Then: Oxalosuccinate <=> 2-Oxoglutarate + CO2 (R00268, EC 1.1.1.42). Catalysed by isocitrate dehydrogenase: icd. Alternatively: Isocitrate + NADP+ <=> 2-Oxoglutarate + CO2 + NADPH + H+ (R00267, EC 1.1.1.42). Catalysed by isocitrate dehydrogenase: icd.

[Arginine biosynthesis, ornithine => arginine (module M00844, complete in this genome)]
(1) Carbamoyl phosphate + L-Ornithine => L-Citrulline. Carbamoyl phosphate + L-Ornithine <=> Orthophosphate + L-Citrulline (R01398, EC 2.1.3.3). Catalysed by ornithine carbamoyltransferase: argF (J3U78_01060).
(2) L-Citrulline + L-Aspartate => N-(L-Arginino)succinate. ATP + L-Citrulline + L-Aspartate <=> AMP + Diphosphate + N-(L-Arginino)succinate (R01954, EC 6.3.4.5). Catalysed by argininosuccinate synthase: J3U78_00010.
(3) N-(L-Arginino)succinate => L-Arginine + Fumarate. N-(L-Arginino)succinate <=> Fumarate + L-Arginine (R01086, EC 4.3.2.1). Catalysed by argininosuccinate lyase: argH (J3U78_07340).

[Cysteine biosynthesis, serine => cysteine (module M00021, complete in this genome)]
(1) L-Serine => O-Acetyl-L-serine. L-Serine + Acetyl-CoA <=> O-Acetyl-L-serine + CoA (R00586, EC 2.3.1.30). Catalysed by serine O-acetyltransferase: cysE (J3U78_13615).
(2) O-Acetyl-L-serine + Hydrogen sulfide => L-Cysteine. O-Acetyl-L-serine + Hydrogen sulfide <=> L-Cysteine + Acetate (R00897, EC 2.5.1.47). Catalysed by cysteine synthase: cysK (J3U78_15890).

[Lysine biosynthesis, succinyl-DAP pathway, aspartate => lysine (module M00016, partly present)]
(1) L-Aspartate => 4-Phospho-L-aspartate. Reaction R00480 (J3U78_06345, J3U78_15445), as in step 1 of module M00017.
(2) 4-Phospho-L-aspartate => L-Aspartate 4-semialdehyde. Reaction R02291 (J3U78_05510), as in step 2 of module M00017.
(3) L-Aspartate 4-semialdehyde => (2S,4S)-4-Hydroxy-2,3,4,5-tetrahydrodipicolinate. Reaction R10147 (dapA), as in step 3 of module M00526.
(4) (2S,4S)-4-Hydroxy-2,3,4,5-tetrahydrodipicolinate => 2,3,4,5-Tetrahydrodipicolinate. Reaction R04198 (J3U78_04890), as in step 4 of module M00526. Alternatively: Reaction R04199 (J3U78_04890), as in step 4 of module M00526.
(5) 2,3,4,5-Tetrahydrodipicolinate => N-Succinyl-2-L-amino-6-oxoheptanedioate. Reaction R04365. No gene is listed for this step.
(6) N-Succinyl-2-L-amino-6-oxoheptanedioate => N-Succinyl-LL-2,6-diaminoheptanedioate. N-Succinyl-LL-2,6-diaminoheptanedioate + 2-Oxoglutarate <=> N-Succinyl-2-L-amino-6-oxoheptanedioate + L-Glutamate (R04475, EC 2.6.1.17). Catalysed by acetylornithine/N-succinyldiaminopimelate aminotransferase: J3U78_07295.
(7) N-Succinyl-LL-2,6-diaminoheptanedioate => LL-2,6-Diaminoheptanedioate. N-Succinyl-LL-2,6-diaminoheptanedioate + H2O <=> Succinate + LL-2,6-Diaminoheptanedioate (R02734, EC 3.5.1.18). Catalysed by succinyl-diaminopimelate desuccinylase: pepV (J3U78_00425).
(8) LL-2,6-Diaminoheptanedioate <=> meso-2,6-Diaminoheptanedioate (R02735, EC 5.1.1.7). Catalysed by diaminopimelate epimerase: J3U78_02685.
(9) meso-2,6-Diaminoheptanedioate => L-Lysine. Reaction R00451 (lysA), as in step 7 of module M00526.

[Histidine biosynthesis, PRPP => histidine (module M00026, partly present)]
(1) 5-Phospho-alpha-D-ribose 1-diphosphate => 1-(5-Phospho-D-ribosyl)-ATP. 1-(5-Phospho-D-ribosyl)-ATP + Diphosphate <=> ATP + 5-Phospho-alpha-D-ribose 1-diphosphate (R01071, EC 2.4.2.17). Catalysed by ATP phosphoribosyltransferase: J3U78_00050; ATP phosphoribosyltransferase regulatory subunit: J3U78_00045.
(2) 1-(5-Phospho-D-ribosyl)-ATP => Phosphoribosyl-AMP. 1-(5-Phospho-D-ribosyl)-ATP + H2O <=> Phosphoribosyl-AMP + Diphosphate (R04035, EC 3.6.1.31). Catalysed by phosphoribosyl-AMP cyclohydrolase / phosphoribosyl-ATP pyrophosphohydrolase: J3U78_00075.
(3) Phosphoribosyl-AMP => 5-(5-Phospho-D-ribosylaminoformimino)-1-(5-phosphoribosyl)-imidazole-4-carboxamide. Phosphoribosyl-AMP + H2O <=> 5-(5-Phospho-D-ribosylaminoformimino)-1-(5-phosphoribosyl)-imidazole-4-carboxamide (R04037, EC 3.5.4.19). Catalysed by phosphoribosyl-AMP cyclohydrolase / phosphoribosyl-ATP pyrophosphohydrolase: J3U78_00075.
(4) 5-(5-Phospho-D-ribosylaminoformimino)-1-(5-phosphoribosyl)-imidazole-4-carboxamide <=> N-(5'-Phospho-D-1'-ribulosylformimino)-5-amino-1-(5''-phospho-D-ribosyl)-4-imidazolecarboxamide (R04640, EC 5.3.1.16). Catalysed by phosphoribosylformimino-5-aminoimidazole carboxamide ribotide isomerase: hisA (J3U78_00065).
(5) N-(5'-Phospho-D-1'-ribulosylformimino)-5-amino-1-(5''-phospho-D-ribosyl)-4-imidazolecarboxamide => D-erythro-1-(Imidazol-4-yl)glycerol 3-phosphate. N-(5'-Phospho-D-1'-ribulosylformimino)-5-amino-1-(5''-phospho-D-ribosyl)-4-imidazolecarboxamide + L-Glutamine <=> D-erythro-1-(Imidazol-4-yl)glycerol 3-phosphate + 1-(5'-Phosphoribosyl)-5-amino-4-imidazolecarboxamide + L-Glutamate (R04558, EC 4.3.2.10). Catalysed by imidazole glycerol-phosphate synthase subunit HisF: hisF (J3U78_00070).
(6) D-erythro-1-(Imidazol-4-yl)glycerol 3-phosphate => 3-(Imidazol-4-yl)-2-oxopropyl phosphate. D-erythro-1-(Imidazol-4-yl)glycerol 3-phosphate <=> 3-(Imidazol-4-yl)-2-oxopropyl phosphate + H2O (R03457, EC 4.2.1.19). Catalysed by imidazoleglycerol-phosphate dehydratase: hisB (J3U78_00060).
(7) 3-(Imidazol-4-yl)-2-oxopropyl phosphate => L-Histidinol phosphate. L-Histidinol phosphate + 2-Oxoglutarate <=> 3-(Imidazol-4-yl)-2-oxopropyl phosphate + L-Glutamate (R03243, EC 2.6.1.9). Catalysed by histidinol-phosphate aminotransferase: J3U78_00080, J3U78_04955.
(8) L-Histidinol phosphate => L-Histidinol. L-Histidinol phosphate + H2O <=> L-Histidinol + Orthophosphate (R03013, EC 3.1.3.15). Catalysed by histidinol-phosphatase (PHP family): J3U78_00040.
(9) L-Histidinol => L-Histidinal. L-Histidinol + NAD+ <=> L-Histidinal + NADH + H+ (R03012, EC 1.1.1.23). Catalysed by histidinol dehydrogenase: hisD (J3U78_00055).
(10) L-Histidinal => L-Histidine. L-Histidinal + H2O + NAD+ <=> L-Histidine + NADH + H+ (R01163, EC 1.1.1.23). Catalysed by histidinol dehydrogenase: hisD.

[Tryptophan biosynthesis, chorismate => tryptophan (module M00023, partly present)]
(1) Chorismate => Anthranilate. Chorismate + Ammonia <=> Anthranilate + Pyruvate + H2O (R00985, EC 4.1.3.27). Catalysed by anthranilate synthase component I: J3U78_14430. Alternatively: Chorismate + L-Glutamine <=> Anthranilate + Pyruvate + L-Glutamate (R00986, EC 4.1.3.27). Catalysed by anthranilate synthase component I: J3U78_14430.
(2) Anthranilate => N-(5-Phospho-D-ribosyl)anthranilate. N-(5-Phospho-D-ribosyl)anthranilate + Diphosphate <=> Anthranilate + 5-Phospho-alpha-D-ribose 1-diphosphate (R01073, EC 2.4.2.18). Catalysed by anthranilate phosphoribosyltransferase: trpD (J3U78_14420).
(3) N-(5-Phospho-D-ribosyl)anthranilate <=> 1-(2-Carboxyphenylamino)-1-deoxy-D-ribulose 5-phosphate (R03509, EC 5.3.1.24). Catalysed by phosphoribosylanthranilate isomerase: J3U78_14410.
(4) 1-(2-Carboxyphenylamino)-1-deoxy-D-ribulose 5-phosphate => Indoleglycerol phosphate. 1-(2-Carboxyphenylamino)-1-deoxy-D-ribulose 5-phosphate <=> Indoleglycerol phosphate + CO2 + H2O (R03508, EC 4.1.1.48). Catalysed by indole-3-glycerol phosphate synthase: trpC (J3U78_14415).
(5) Indoleglycerol phosphate => L-Tryptophan. L-Serine + Indoleglycerol phosphate <=> L-Tryptophan + D-Glyceraldehyde 3-phosphate + H2O (R02722, EC 4.2.1.20). Catalysed by tryptophan synthase alpha chain: trpA (J3U78_14400); tryptophan synthase beta chain: trpB (J3U78_14405).

[Phenylalanine biosynthesis, chorismate => phenylpyruvate => phenylalanine (module M00024, partly present)]
(1) Chorismate <=> Prephenate (R01715, EC 5.4.99.5). Catalysed by chorismate mutase: aroH (J3U78_04960); chorismate mutase: J3U78_01660; 3-deoxy-7-phosphoheptulonate synthase / chorismate mutase: J3U78_00515.
(2) Prephenate => Phenylpyruvate. Prephenate <=> Phenylpyruvate + H2O + CO2 (R01373, EC 4.2.1.51). Catalysed by prephenate dehydratase: pheA (J3U78_01665).
(3) Phenylpyruvate => L-Phenylalanine. L-Phenylalanine + 2-Oxoglutarate <=> Phenylpyruvate + L-Glutamate (R00694, EC 2.6.1.1, 2.6.1.9). Catalysed by aspartate aminotransferase: J3U78_04845; histidinol-phosphate aminotransferase: J3U78_00080, J3U78_04955.

[Tyrosine biosynthesis, chorismate => HPP => tyrosine (module M00025, partly present)]
(1) Chorismate => Prephenate. Reaction R01715 (aroH, J3U78_01660, J3U78_00515), as in step 1 of module M00024.
(2) Prephenate => 3-(4-Hydroxyphenyl)pyruvate. Prephenate + NAD+ <=> 3-(4-Hydroxyphenyl)pyruvate + CO2 + NADH + H+ (R01728, EC 1.3.1.12). Catalysed by prephenate dehydrogenase: J3U78_04950.
(3) 3-(4-Hydroxyphenyl)pyruvate => L-Tyrosine. L-Tyrosine + 2-Oxoglutarate <=> 3-(4-Hydroxyphenyl)pyruvate + L-Glutamate (R00734, EC 2.6.1.1, 2.6.1.9). Catalysed by aspartate aminotransferase: J3U78_04845; histidinol-phosphate aminotransferase: J3U78_00080, J3U78_04955.

[Isoleucine biosynthesis, pyruvate => 2-oxobutanoate (module M00535, partly present)]
(1) Pyruvate => (R)-2-Methylmalate. Reaction R07399. No gene is listed for this step.
(2) (R)-2-Methylmalate => 2-Methylmaleate. (R)-2-Methylmalate <=> 2-Methylmaleate + H2O (R03896, EC 4.2.1.35). Catalysed by 3-isopropylmalate/(R)-2-methylmalate dehydratase large subunit: leuC (J3U78_20585); 3-isopropylmalate/(R)-2-methylmalate dehydratase small subunit: leuD (J3U78_20590).
(3) 2-Methylmaleate => D-erythro-3-Methylmalate. 2-Methylmaleate + H2O <=> D-erythro-3-Methylmalate (R03898, EC 4.2.1.35). Catalysed by 3-isopropylmalate/(R)-2-methylmalate dehydratase large subunit: leuC; 3-isopropylmalate/(R)-2-methylmalate dehydratase small subunit: leuD.
(4) D-erythro-3-Methylmalate => 2-Oxobutanoate. 2-Oxobutanoate + CO2 + NADH + H+ <=> D-erythro-3-Methylmalate + NAD+ (R00994, EC 1.1.1.85). Catalysed by 3-isopropylmalate dehydrogenase: leuB (J3U78_20580).

[Serine biosynthesis, glycerate-3P => serine (module M00020, partly present)]
(1) 3-Phospho-D-glycerate <=> 3-Phosphonooxypyruvate. 3-Phospho-D-glycerate + NAD+ <=> 3-Phosphonooxypyruvate + NADH + H+ (R01513, EC 1.1.1.95). Catalysed by D-3-phosphoglycerate dehydrogenase / 2-oxoglutarate reductase: J3U78_21600.
(2) 3-Phosphonooxypyruvate <=> O-Phospho-L-serine. Reaction R04173. No gene is listed for this step.
(3) O-Phospho-L-serine => L-Serine. O-Phospho-L-serine + H2O <=> L-Serine + Orthophosphate (R00582, EC 3.1.3.3). Catalysed by phosphoserine phosphatase: J3U78_21595.

[Formaldehyde assimilation, ribulose monophosphate pathway (module M00345, partly present)]
(1) D-Ribulose 5-phosphate + Formaldehyde <=> D-arabino-Hex-3-ulose 6-phosphate. Reaction R05338. No gene is listed for this step.
(2) D-arabino-Hex-3-ulose 6-phosphate <=> D-Fructose 6-phosphate. Reaction R05339. No gene is listed for this step.
(3) D-Fructose 6-phosphate <=> D-Fructose 1,6-bisphosphate. ATP + D-Fructose 6-phosphate <=> ADP + D-Fructose 1,6-bisphosphate (R00756, EC 2.7.1.11). Catalysed by 6-phosphofructokinase 1: pfkA (J3U78_00780).
(4) D-Fructose 1,6-bisphosphate <=> D-Glyceraldehyde 3-phosphate. D-Fructose 1,6-bisphosphate <=> Glycerone phosphate + D-Glyceraldehyde 3-phosphate (R01068, EC 4.1.2.13). Catalysed by fructose-bisphosphate aldolase, class II: J3U78_18605.

[Further reactions]
* L-Threonine => 2-Oxobutanoate. L-Threonine <=> 2-Oxobutanoate + Ammonia (R00996, EC 4.3.1.19). Catalysed by threonine dehydratase: ilvA (J3U78_03845).
* L-Arginine => L-Ornithine + Urea. L-Arginine + H2O <=> L-Ornithine + Urea (R00551, EC 3.5.3.1). Catalysed by arginase: rocF (J3U78_13150).
* O-Phospho-L-homoserine => L-Threonine. O-Phospho-L-homoserine + H2O <=> L-Threonine + Orthophosphate (R01466, EC 4.2.3.1). Catalysed by threonine synthase: J3U78_15455.
* (S)-1-Pyrroline-5-carboxylate => L-Proline. L-Proline + NADP+ <=> (S)-1-Pyrroline-5-carboxylate + NADPH + H+ (R01251, EC 1.5.1.2). Catalysed by pyrroline-5-carboxylate reductase: proC (J3U78_02570).
* L-Arogenate => L-Phenylalanine. L-Arogenate <=> L-Phenylalanine + H2O + CO2 (R00691, EC 4.2.1.51). Catalysed by prephenate dehydratase: pheA.
* D-Ribose 5-phosphate => 5-Phospho-alpha-D-ribose 1-diphosphate. ATP + D-Ribose 5-phosphate <=> AMP + 5-Phospho-alpha-D-ribose 1-diphosphate (R01049, EC 2.7.6.1). Catalysed by ribose-phosphate pyrophosphokinase: J3U78_15680.
* Pyruvate => Oxaloacetate. ATP + Pyruvate + HCO3- <=> ADP + Orthophosphate + Oxaloacetate (R00344, EC 6.4.1.1). Catalysed by pyruvate carboxylase: pyc (J3U78_06430).
* 3-Methyl-2-oxobutanoic acid => alpha-Isopropylmalate. alpha-Isopropylmalate + CoA <=> Acetyl-CoA + 3-Methyl-2-oxobutanoic acid + H2O (R01213, EC 2.3.3.13). Catalysed by 2-isopropylmalate synthase: J3U78_20575.
* alpha-Isopropylmalate => (2R,3S)-3-Isopropylmalate. (2R,3S)-3-Isopropylmalate <=> alpha-Isopropylmalate (R10170, EC 4.2.1.33). Catalysed by 3-isopropylmalate/(R)-2-methylmalate dehydratase large subunit: leuC; 3-isopropylmalate/(R)-2-methylmalate dehydratase small subunit: leuD.
* (2R,3S)-3-Isopropylmalate => 4-Methyl-2-oxopentanoate. (2R,3S)-3-Isopropylmalate + NAD+ <=> 4-Methyl-2-oxopentanoate + CO2 + NADH + H+ (R10052, EC 1.1.1.85). Catalysed by 3-isopropylmalate dehydrogenase: leuB.
* L-Aspartate <=> Oxaloacetate. L-Aspartate + 2-Oxoglutarate <=> Oxaloacetate + L-Glutamate (R00355, EC 2.6.1.1). Catalysed by aspartate aminotransferase: J3U78_04845.
* L-Glutamate => L-Glutamine. ATP + L-Glutamate + Ammonia <=> ADP + Orthophosphate + L-Glutamine (R00253, EC 6.3.1.2). Catalysed by glutamine synthetase: glnA (J3U78_03415), J3U78_09800.
* Glycine <=> L-Serine. 5,10-Methylenetetrahydrofolate + Glycine + H2O <=> Tetrahydrofolate + L-Serine (R00945, EC 2.1.2.1). Catalysed by glycine hydroxymethyltransferase: J3U78_18700.
* L-Serine => Pyruvate. L-Serine <=> Pyruvate + Ammonia (R00220, EC 4.3.1.17, 4.3.1.19). Catalysed by L-serine dehydratase: sdaAA (J3U78_05960), sdaAB (J3U78_05965); threonine dehydratase: ilvA.
* (S)-1-Pyrroline-5-carboxylate => L-Proline. L-Proline + NAD+ <=> (S)-1-Pyrroline-5-carboxylate + NADH + H+ (R01248, EC 1.5.1.2). Catalysed by pyrroline-5-carboxylate reductase: proC.
* O-Phospho-L-serine => L-Cysteine. O-Phospho-L-serine + Hydrogen sulfide <=> L-Cysteine + Orthophosphate (R07274, EC 2.5.1.47). Catalysed by cysteine synthase: cysK.
* L-Histidinol => L-Histidine. L-Histidinol + 2 NAD+ + H2O <=> L-Histidine + 2 NADH + 2 H+ (R01158, EC 1.1.1.23). Catalysed by histidinol dehydrogenase: hisD.
* L-Leucine <=> 4-Methyl-2-oxopentanoate. L-Leucine + 2-Oxoglutarate <=> 4-Methyl-2-oxopentanoate + L-Glutamate (R01090, EC 2.6.1.42). Catalysed by branched-chain amino acid aminotransferase: J3U78_04555, J3U78_05275.

[Modules complete in this genome]
* Lysine biosynthesis, DAP dehydrogenase pathway, aspartate => lysine (M00526)
* Valine/isoleucine biosynthesis, pyruvate => valine / 2-oxobutanoate => isoleucine (M00019)
* Cysteine biosynthesis, serine => cysteine (M00021)
* Shikimate pathway, phosphoenolpyruvate + erythrose-4P => chorismate (M00022)
* Ornithine biosynthesis, glutamate => ornithine (M00028)
* Citrate cycle, first carbon oxidation, oxaloacetate => 2-oxoglutarate (M00010)
* Glycolysis, core module involving three-carbon compounds (M00002)
* PRPP biosynthesis, ribose-5P => PRPP (M00005)
* Pentose phosphate pathway, non-oxidative phase, fructose-6P => ribose-5P (M00007)
* Methionine biosynthesis, aspartate => homoserine => methionine (M00017)
* Threonine biosynthesis, aspartate => homoserine => threonine (M00018)
* Isoleucine biosynthesis, threonine => 2-oxobutanoate => isoleucine (M00570)
* Leucine biosynthesis, 2-oxoisovalerate => 2-oxoisocaproate (M00432)
* Cysteine biosynthesis, methionine => cysteine (M00609)
* Arginine biosynthesis, ornithine => arginine (M00844)
